One subsystem of 831.0 (lanl/friendlyNets), a genome-scale metabolic model of Butyrivibrio fibrisolvens: 6 reactions and 11 genes.
The model file names no subsystems; reactions are grouped by the subsystem or pathway that their identifiers have in BiGG, VMH, KEGG or MetaCyc, so a group may be only a fragment of its pathway.

1. dTTP:alpha-D-glucose-1-phosphate thymidylyltransferase, EC 2.7.7.24
   Glucose-1-phosphate + TTP => PPi + dTDPglucose  (cytosol)
   Genes: WP_022755355.1

2. dTDPglucose 4,6-hydro-lyase, EC 4.2.1.46
   dTDPglucose => H2O + dTDP-4-oxo-6-deoxy-D-glucose  (cytosol)
   Genes: WP_022758331.1 or WP_110074499.1 or WP_146204777.1 or WP_110074166.1 or WP_110072596.1

3. dTDP-4-dehydro-6-deoxy-D-glucose 3,5-epimerase, EC 5.1.3.13
   dTDP-4-oxo-6-deoxy-D-glucose <=> dTDP-4-oxo-L-rhamnose  (cytosol)
   Genes: WP_022755357.1 or WP_110074500.1

4. dTDP-6-deoxy-L-mannose:NADP+ 4-oxidoreductase, EC 1.1.1.133
   dTDP-rhamnose + NADP <=> NADPH + H+ + dTDP-4-oxo-L-rhamnose  (cytosol)
   Genes: WP_022753745.1

5. 1D-myo-Inositol 3-phosphate phosphohydrolase, EC 3.1.3.25
   Inositol 3-phosphate + H2O => Phosphate + L-Inositol  (cytosol)
   Genes: WP_110073026.1

6. ATP:D-glucose 6-phosphotransferase, EC 2.7.1.1, 2.7.1.2
   ATP + D-Glucose => ADP + H+ + D-glucose-6-phosphate  (cytosol)
   Genes: WP_022756073.1

Genes: WP_022755357.1, WP_110074500.1, WP_022758331.1, WP_110074499.1, WP_146204777.1, WP_110074166.1, WP_110072596.1, WP_022755355.1, WP_110073026.1, WP_022756073.1, WP_022753745.1

Subsystem: Streptomycin biosynthesis